Nucleotides in an organism or community that the file does not name
Subsystem of P2_F2 (Mvgnu/glyclact), a genome-scale metabolic model of an organism or community that the file does not name. It holds 3 reactions and 1 gene.
The model file names no subsystems; reactions are grouped by the subsystem or pathway that their identifiers have in BiGG, VMH, KEGG or MetaCyc, so a group may be only a fragment of its pathway.

1. Adenylate kinase
   CMP + CTP ⇌ 2 CDP  (cytosol)
   Genes: GBIGEBHN_04323
   MetaNetX MNXR96876

2. Adenylate kinase
   CTP + DCMP ⇌ CDP + DCDP  (cytosol)
   Genes: GBIGEBHN_04323
   MetaNetX MNXR97054

3. Nucleoside-diphosphate kinase (ATP dIDP), EC 2.7.4.6
   ATP + DIDP; 2'-deoxyinosine-5'-diphosphate(3-) ⇌ ADP + DITP(4-)  (cytosol)
   Rhea 30939, 30940; KEGG R03530; MetaNetX MNXR101934